A KEGG organism pathway
Organism: Escherichia coli LF82 (Prokaryotes > Bacteria > Enterobacteria > Escherichia)
The steps and any description are KEGG's general ones. This genome's genes are matched to them by orthology.

## Reaction sequence 1
(1) L-Glutamate => gamma-L-Glutamyl-L-cysteine. ATP + L-Glutamate + L-Cysteine <=> ADP + Orthophosphate + gamma-L-Glutamyl-L-cysteine (R00894, EC 6.3.2.2). Catalysed by glutamate---cysteine ligase: gshA (LF82_0930); glutamate---cysteine ligase / carboxylate-amine ligase: ybdK (LF82_2588).
(2) gamma-L-Glutamyl-L-cysteine => Glutathione. ATP + gamma-L-Glutamyl-L-cysteine + Glycine <=> ADP + Orthophosphate + Glutathione (R00497, EC 6.3.2.3). Catalysed by glutathione synthase: gshB (LF82_0931).

## Further reactions
  5-Oxoproline => L-Glutamate. ATP + 5-Oxoproline + 2 H2O <=> ADP + Orthophosphate + L-Glutamate (R00251, EC 3.5.2.9). Catalysed by 5-oxoprolinase (ATP-hydrolysing) subunit A: ybgl (LF82_2615); 5-oxoprolinase (ATP-hydrolysing) subunit B: ybgJ (LF82_2613); 5-oxoprolinase (ATP-hydrolysing) subunit C: ybgK (LF82_2614).
  NADPH + Glutathione disulfide => NADP+ + Glutathione. 2 Glutathione + NADP+ <=> Glutathione disulfide + NADPH + H+ (R00115, EC 1.8.1.7). Catalysed by glutathione reductase (NADPH): gor (LF82_0914).
  Glutathione => Glutathione disulfide. Hydrogen peroxide + 2 Glutathione <=> Glutathione disulfide + 2 H2O (R00274, EC 1.11.1.9). Catalysed by glutathione peroxidase: btuE (LF82_0251).
  Glutathione => Cys-Gly + L-Glutamate. Glutathione + H2O <=> Cys-Gly + L-Glutamate (R00494, EC 3.4.19.13). Catalysed by gamma-glutamyltranspeptidase / glutathione hydrolase: ggt (LF82_0824).
  Cys-Gly => Glycine + L-Cysteine. Cys-Gly + H2O <=> L-Cysteine + Glycine (R00899, EC 3.4.11.1, 3.4.11.2, 3.4.11.23, 3.4.13.-). Catalysed by leucyl aminopeptidase: pepA (LF82_1611); aminopeptidase N: pepN (LF82_1615); dipeptidase D: pepD (LF82_1613); PepB aminopeptidase: pepB (LF82_1612).
  Glutathione + L-Amino acid => (5-L-Glutamyl)-L-amino acid + Cys-Gly. Glutathione + L-Amino acid <=> Cys-Gly + (5-L-Glutamyl)-L-amino acid (R01262, EC 2.3.2.2). Catalysed by gamma-glutamyltranspeptidase / glutathione hydrolase: ggt.
  Spermidine + Glutathione => Glutathionylspermidine. ATP + Glutathione + Spermidine <=> ADP + Orthophosphate + Glutathionylspermidine (R01917, EC 6.3.1.8). Catalysed by glutathionylspermidine amidase/synthetase: gsp (LF82_0937).
  Glutathionylspermidine => Spermidine + Glutathione. Glutathionylspermidine + H2O <=> Glutathione + Spermidine (R01918, EC 3.5.1.78). Catalysed by glutathionylspermidine amidase/synthetase: gsp.
  RX + Glutathione => R-S-Glutathione. RX + Glutathione <=> Halide + R-S-Glutathione (R03522, EC 2.5.1.18). Catalysed by glutathione S-transferase: gst (LF82_0952), yliJ (LF82_3532), yfcF (LF82_3063).
  R-S-Glutathione => R-S-Cysteinylglycine + L-Glutamate. R-S-Glutathione + H2O <=> R-S-Cysteinylglycine + L-Glutamate (R03916, EC 2.3.2.2). Catalysed by gamma-glutamyltranspeptidase / glutathione hydrolase: ggt.
  R-S-Cysteinylglycine => S-Substituted L-cysteine + Glycine. R-S-Cysteinylglycine + H2O <=> S-Substituted L-cysteine + Glycine (R04951, EC 3.4.11.1, 3.4.11.2, 3.4.11.23, 3.4.13.-). Catalysed by leucyl aminopeptidase: pepA; aminopeptidase N: pepN; dipeptidase D: pepD; PepB aminopeptidase: pepB.
  Glutathione <=> Cys-Gly + 5-Oxoproline (R11861, EC 4.3.2.7). Catalysed by glutathione-specific gamma-glutamylcyclotransferase: chac (LF82_0289).
  NADP+ => NADPH. Isocitrate + NADP+ <=> 2-Oxoglutarate + CO2 + NADPH + H+ (R00267, EC 1.1.1.42). Catalysed by isocitrate dehydrogenase: icd (LF82_1086).
  NADP+ => NADPH. 6-Phospho-D-gluconate + NADP+ <=> D-Ribulose 5-phosphate + CO2 + NADPH + H+ (R01528, EC 1.1.1.44). Catalysed by 6-phosphogluconate dehydrogenase: gnd (LF82_0905).
  NADP+ => NADPH. beta-D-Glucose 6-phosphate + NADP+ <=> D-Glucono-1,5-lactone 6-phosphate + NADPH + H+ (R02736, EC 1.1.1.363, 1.1.1.49). Catalysed by glucose-6-phosphate 1-dehydrogenase: zwf (LF82_3733).
  L-Ornithine => Putrescine. L-Ornithine <=> Putrescine + CO2 (R00670, EC 4.1.1.17). Catalysed by ornithine decarboxylase: speC (LF82_2159), speF (LF82_2162).
  Putrescine => Spermidine. S-Adenosylmethioninamine + Putrescine <=> 5'-Methylthioadenosine + Spermidine (R01920, EC 2.5.1.16). Catalysed by spermidine synthase: speE (LF82_2161).
  Cadaverine => Aminopropylcadaverine. S-Adenosylmethioninamine + Cadaverine <=> 5'-Methylthioadenosine + Aminopropylcadaverine (R08359, EC 2.5.1.16). Catalysed by spermidine synthase: speE.

Name of this pathway: Glutathione metabolism - Escherichia coli LF82
KEGG pathway elf00480
Class: Metabolism > Metabolism of other amino acids

## Modules complete in this genome
  Glutathione biosynthesis, glutamate => glutathione (M00118)
